One subsystem of KBase model GCF_001709315.1, a genome-scale metabolic model of Pantoea agglomerans: 3 reactions and 1 gene.
The model file names no subsystems; reactions are grouped by the subsystem or pathway that their identifiers have in BiGG, VMH, KEGG or MetaCyc, so a group may be only a fragment of its pathway.

- 2 Geranylgeranyl diphosphate -> PPi + H+ + Prephytoene diphosphate in the cytosol. Geranylgeranyl-diphosphate:geranylgeranyl-diphosphate geranylgeranyltransferase (EC 2.5.1.32, 2.5.1.99), encoded by BEE12_RS19670.
- Prephytoene diphosphate -> PPi + H+ + 15-cis-Phytoene in the cytosol. prephytoene diphosphate:geranylgeranyl-diphosphate geranylgeranyltransferase (EC 2.5.1.32), encoded by BEE12_RS19670.
- Prephytoene diphosphate -> PPi + H+ + Phytoene in the cytosol. prephytoene diphosphate:geranylgeranyl-diphosphate geranylgeranyltransferase (EC 2.5.1.32), encoded by BEE12_RS19670.

Subsystem: Carotenoid biosynthesis